Pathway: Carotenoid biosynthesis - Bacillus velezensis UCMB5113
KEGG pathway bamn00906
Organism: Bacillus velezensis UCMB5113 (Prokaryotes > Bacteria > Bacilli > Bacillus)
Projected from a reference pathway through KEGG orthologs, so not all of it need apply to this organism.
Class: Metabolism > Metabolism of terpenoids and polyketides

## Reactions
Geranylgeranyl diphosphate => Prephytoene diphosphate. 2 Geranylgeranyl diphosphate <=> Diphosphate + Prephytoene diphosphate (R02065, EC 2.5.1.32). Catalysed by 15-cis-phytoene synthase: yisP (BASU_1033).
Prephytoene diphosphate => 15-cis-Phytoene. Prephytoene diphosphate <=> Diphosphate + 15-cis-Phytoene (R04218, EC 2.5.1.32). Catalysed by 15-cis-phytoene synthase: yisP.
Prephytoene diphosphate => 15-cis-Phytoene. Prephytoene diphosphate <=> all-trans-Phytoene + Diphosphate (R07270, EC 2.5.1.32). Catalysed by 15-cis-phytoene synthase: yisP.

## Compounds on the reference map, across all species
Geranylgeranyl diphosphate; trans,trans-Farnesyl diphosphate; beta-Carotene; Prephytoene diphosphate; Presqualene diphosphate; all-trans-Phytoene; all-trans-Phytofluene; 15-cis-Phytoene; all-trans-zeta-Carotene; all-trans-Neurosporene; Lycopene; alpha-Carotene; beta-Zeacarotene; gamma-Carotene; Abscisate; Zeaxanthin; Antheraxanthin; Astaxanthin; Canthaxanthin; Capsanthin; Capsorubin; delta-Carotene; Zeinoxanthin; beta-Cryptoxanthin; Echinenone; Lutein; Neoxanthin; Neurosporaxanthin; Torulene; Violaxanthin; Strigol; Phaseic acid; 9'-cis-Neoxanthin; 9-cis-Violaxanthin; Xanthoxin; Xanthoxic acid; Abscisic aldehyde; Abscisic alcohol; 8'-Hydroxyabscisate; 9,9'-dicis-zeta-Carotene; 7,9,7',9'-tetracis-Lycopene; 1'-Hydroxy-gamma-carotene; 1'-Hydroxytorulene; 1'-Hydroxy-gamma-carotene glucoside; 1'-Hydroxy-gamma-carotene glucoside ester; 3,4-Dehydrolycopene; 3,4-Dehydrorhodopin; Anhydrorhodovibrin; Rhodovibrin; Hydroxyspirilloxanthin; Spirilloxanthin; 2-Ketospirilloxanthin; 2,2'-Diketospirilloxanthin; 3,4-Dihydroanhydrorhodovibrin; 3',4'-Dihydrorhodovibrin; 3,4,3',4'-Tetrahydrospirilloxanthin; Chloroxanthin; 3,4-Dihydrospheroidene; Demethylspheroidene; Spheroidene; Hydroxyspheroidene; Spheroidenone; Hydroxyspheroidenone; Chlorobactene; Hydroxychlorobactene; Hydroxychlorobactene glucoside; Hydroxychlorobactene glucoside ester; (2'S)-Deoxymyxol 2'-(2,4-di-O-methyl-alpha-L-fucoside); (3R,2'S)-Myxol 2'-(2,4-di-O-methyl-alpha-L-fucoside); (2'S)-Deoxymyxol 2'-alpha-L-fucoside; (3R,2'S)-Myxol 2'-alpha-L-fucoside; (3S,2'S)-4-Ketomyxol 2'-alpha-L-fucoside; Isorenieratene; 3'-Hydroxyechinenone; 3-Hydroxyechinenone; Phoenicoxanthin; Adonixanthin; Zeaxanthin diglucoside; Abscisic acid glucose ester; Dihydrophaseic acid; alpha-Cryptoxanthin; Thermocryptoxanthin; Thermozeaxanthin; Thermobiszeaxanthin; 4,4'-Diapophytoene; 4,4'-Diaponeurosporene; 4,4'-Diaponeurosporenic acid; Glucosyl-4,4'-diaponeurosporenoate; Staphyloxanthin; Rhodopinal; Rhodopinal glucoside; (2S,2'S)-Oscillol; (2S,2'S)-Oscillol 2,2'-di(alpha-L-fucoside); epsilon-Carotene; R.g.-Keto I; R.g.-Keto III; Thiothece-474; Okenone; Caloxanthin; Nostoxanthin; 7,8-Dihydro-beta-carotene; beta-Isorenieratene; Astaxanthin diester; Strigolactone ABC-rings; 5-Deoxystrigol; 7,9,9'-tricis-Neurosporene; 9,15,9'-tricis-zeta-Carotene; 15,9'-dicis-Phytofluene; 1-Hydroxy-1,2-dihydrolycopene; 4,4'-Diapolycopene; 4,4'-Diapolycopenedial; 4,4'-Diaponeurosporen-4-al; 4'-Apo-beta,psi-caroten-4'-al; 9-cis-beta-Carotene; 9-cis-10'-Apo-beta-carotenal; Carlactone; 4,4'-Diapolycopene-4,4'-dioate; Dihydroisopentenyldehydrorhodopin; Isopentenyldehydrorhodopin; Dihydrobisanhydrobacterioruberin; 1'-Hydroxy-1',2'-dihydro-beta,psi-caroten-4'-one; Bisanhydrobacterioruberin; Monoanhydrobacterioruberin; Bacterioruberin; Sorgomol; (11R)-Carlactonoic acid; (11R)-Methyl carlactonoate; (11R)-Hydroxymethyl carlactonoate

## Related pathways
Terpenoid backbone biosynthesis
